Cardiolipin Biosynthesis CL(22:5(4Z,7Z,10Z,13Z,16Z)/20:4(5Z,8Z,11Z,14Z)/22:5(4Z,7Z,10Z,13Z,16Z)/22:5(4Z,7Z,10Z,13Z,16Z)) (SMP0095426, PW096447)

Organism: Rattus norvegicus
Category: Metabolic

Description:
Cardiolipin (CL) is an important component of the inner mitochondrial membrane where it constitutes about 20% of the total lipid composition. It is essential for the optimal function of numerous enzymes that are involved in mitochondrial energy metabolism (Wikipedia). Cardiolipin biosynthesis occurs mainly in the mitochondria, but there also exists an alternative synthesis route for CDP-diacylglycerol that takes place in the endoplasmic reticulum. This second route may supplement this pathway. All membrane-localized enzymes are coloured dark green in the image. First, dihydroxyacetone phosphate (or glycerone phosphate) from glycolysis is used by the cytosolic enzyme glycerol-3-phosphate dehydrogenase [NAD(+)] to synthesize sn-glycerol 3-phosphate. Second, the mitochondrial outer membrane enzyme glycerol-3-phosphate acyltransferase esterifies an acyl-group to the sn-1 position of sn-glycerol 3-phosphate to form 1-acyl-sn-glycerol 3-phosphate (lysophosphatidic acid or LPA). Third, the enzyme 1-acyl-sn-glycerol-3-phosphate acyltransferase converts LPA into phosphatidic acid (PA or 1,2-diacyl-sn-glycerol 3-phosphate) by esterifying an acyl-group to the sn-2 position of the glycerol backbone. PA is then transferred to the inner mitochondrial membrane to continue cardiolipin synthesis. Fourth, magnesium-dependent phosphatidate cytidylyltransferase catalyzes the conversion of PA into CDP-diacylglycerol. Fifth, CDP-diacylglycerol--glycerol-3-phosphate 3-phosphatidyltransferase synthesizes phosphatidylglycerophosphate (PGP). Sixth, phosphatidylglycerophosphatase and protein-tyrosine phosphatase dephosphorylates PGP to form phosphatidylglycerol (PG). Last, cardiolipin synthase catalyzes the synthesis of cardiolipin by transferring a phosphatidyl group from a second CDP-diacylglycerol to PG. It requires a divalent metal cation cofactor.

Reactions and transport:
1. NADH + Dihydroxyacetone phosphate + Hydrogen Ion => NAD + Glycerol 3-phosphate; catalysed by Glycerol-3-phosphate dehydrogenase [NAD(+)], cytoplasmic (Gpd1l)
2. Osbondoyl-CoA + Glycerol 3-phosphate => Coenzyme A + LPA(22:5(4Z,7Z,10Z,13Z,16Z)/0:0); catalysed by Glycerol-3-phosphate acyltransferase 2, mitochondrial (Gpat2)
3. Arachidonyl-CoA + LPA(22:5(4Z,7Z,10Z,13Z,16Z)/0:0) => Coenzyme A + PA(22:5(4Z,7Z,10Z,13Z,16Z)/20:4(5Z,8Z,11Z,14Z)); catalysed by 1-acylglycerol-3-phosphate O-acyltransferase 1
4. Transport: PA(22:5(4Z,7Z,10Z,13Z,16Z)/20:4(5Z,8Z,11Z,14Z)) [Mitochondrial Outer Membrane] => PA(22:5(4Z,7Z,10Z,13Z,16Z)/20:4(5Z,8Z,11Z,14Z)) [Mitochondrial Inner Membrane]
5. Cytidine triphosphate + PA(22:5(4Z,7Z,10Z,13Z,16Z)/20:4(5Z,8Z,11Z,14Z)) => CDP-DG(22:5(4Z,7Z,10Z,13Z,16Z)/20:4(5Z,8Z,11Z,14Z)) + Pyrophosphate; catalysed by Phosphatidate cytidylyltransferase (Cds2); EC 2.7.7.41
6. CDP-DG(22:5(4Z,7Z,10Z,13Z,16Z)/20:4(5Z,8Z,11Z,14Z)) + Glycerol 3-phosphate => Cytidine monophosphate + PGP(22:5(4Z,7Z,10Z,13Z,16Z)/20:4(5Z,8Z,11Z,14Z)); catalysed by CDP-diacylglycerol--glycerol-3-phosphate 3-phosphatidyltransferase (Pgs1); EC 2.7.8.5
7. Water + PGP(22:5(4Z,7Z,10Z,13Z,16Z)/20:4(5Z,8Z,11Z,14Z)) => PG(22:5(4Z,7Z,10Z,13Z,16Z)/20:4(5Z,8Z,11Z,14Z)) + Phosphate; catalysed by Phosphatidylglycerophosphatase and protein-tyrosine phosphatase 1 (Ptpmt1)
8. CDP-DG(22:5(4Z,7Z,10Z,13Z,16Z)/22:5(4Z,7Z,10Z,13Z,16Z)) + PG(22:5(4Z,7Z,10Z,13Z,16Z)/20:4(5Z,8Z,11Z,14Z)) => Cytidine monophosphate + CL(22:5(4Z,7Z,10Z,13Z,16Z)/20:4(5Z,8Z,11Z,14Z)/22:5(4Z,7Z,10Z,13Z,16Z)/22:5(4Z,7Z,10Z,13Z,16Z)); catalysed by Cardiolipin synthase (CMP-forming) (Crls1)

Linked pathways:
Glycolysis via Dihydroxyacetone phosphate

Proteins:
Phosphatidate cytidylyltransferase (Cds2, G3V8W2); Phosphatidylglycerophosphatase and protein-tyrosine phosphatase 1 (Ptpmt1, G3V7B6); CDP-diacylglycerol--glycerol-3-phosphate 3-phosphatidyltransferase (Pgs1, D4A5W8); Cardiolipin synthase (CMP-forming) (Crls1, Q5U2V5); Glycerol-3-phosphate dehydrogenase [NAD(+)] (Gpd1l, D3ZAP9); Glycerol-3-phosphate acyltransferase 2, mitochondrial (Gpat2, D3ZI76); 1-acylglycerol-3-phosphate O-acyltransferase 1

Metabolites:
Arachidonyl-CoA; CDP-DG(22:5(4Z,7Z,10Z,13Z,16Z)/20:4(5Z,8Z,11Z,14Z)); CDP-DG(22:5(4Z,7Z,10Z,13Z,16Z)/22:5(4Z,7Z,10Z,13Z,16Z)); CL(22:5(4Z,7Z,10Z,13Z,16Z)/20:4(5Z,8Z,11Z,14Z)/22:5(4Z,7Z,10Z,13Z,16Z)/22:5(4Z,7Z,10Z,13Z,16Z)); Coenzyme A; Cytidine monophosphate; Cytidine triphosphate; Dihydroxyacetone phosphate; Glycerol 3-phosphate; Hydrogen Ion; LPA(22:5(4Z,7Z,10Z,13Z,16Z)/0:0); NAD; NADH; Osbondoyl-CoA; PA(22:5(4Z,7Z,10Z,13Z,16Z)/20:4(5Z,8Z,11Z,14Z)); PG(22:5(4Z,7Z,10Z,13Z,16Z)/20:4(5Z,8Z,11Z,14Z)); PGP(22:5(4Z,7Z,10Z,13Z,16Z)/20:4(5Z,8Z,11Z,14Z)); Phosphate; Pyrophosphate; Water